Pentose phosphate pathway in Fusobacterium animalis 7_1
Subsystem of KBase model GCF_000158275.2, a genome-scale metabolic model of Fusobacterium animalis 7_1. It holds 5 reactions and 6 genes.
The model file names no subsystems; reactions are grouped by the subsystem or pathway that their identifiers have in BiGG, VMH, KEGG or MetaCyc, so a group may be only a fragment of its pathway.

- H2O + 6-phospho-D-glucono-1-5-lactone => H+ + 6-Phospho-D-gluconate in the cytosol. 6-Phospho-D-glucono-1,5-lactone lactonohydrolase (EC 3.1.1.31), encoded by FSDG_RS03755.
- Glyceraldehyde3-phosphate + Sedoheptulose7-phosphate <=> ribose-5-phosphate + D-Xylulose5-phosphate in the cytosol. Sedoheptulose-7-phosphate:D-glyceraldehyde-3-phosphate glycolaldehyde transferase (EC 2.2.1.1), encoded by FSDG_RS07685 or FSDG_RS07680.
- ribose-5-phosphate <=> D-Ribulose5-phosphate in the cytosol. D-ribose-5-phosphate aldose-ketose-isomerase (EC 5.3.1.6), encoded by FSDG_RS08675.
- D-Ribulose5-phosphate <=> D-Xylulose5-phosphate in the cytosol. D-Ribulose-5-phosphate 3-epimerase (EC 5.1.3.1), encoded by FSDG_RS04180.
- ATP + ribose-5-phosphate <=> AMP + H+ + PRPP in the cytosol. ATP:D-ribose-5-phosphate diphosphotransferase (EC 2.7.6.1), encoded by FSDG_RS10880.

Genes: FSDG_RS08675, FSDG_RS04180, FSDG_RS03755, FSDG_RS10880, FSDG_RS07685, FSDG_RS07680